cytokinin biosynthesis in an organism or community that the file does not name
Subsystem of Model Exported from COBRA Toolbox (emilpaulitz/PCM), a genome-scale metabolic model of an organism or community that the file does not name. It holds 6 reactions and 1 gene.

reaction | equation | compartment | EC | gene rule | PMID
R04038: 2-isopentenyl-diphosphate:AMP delta2-isopentenyltransferase | Adenosine 5-monophosphate + 2 H+, proton + Dimethylallyl_diphosphate => Diphosphate, Pyrophosphate + N6-Prenyladenosine 5'-phosphate | chloroplast | 2.5.1.27 | - | -
R08055: isopentenyladenosine-5'-monophosphate,NADPH---hemoprotein reductase:oxygen oxidoreductase (trans-zeatin-riboside-monophosphate-forming) | O2, oxygen + H+, proton + [Reduced NADPH---hemoprotein reductase] + N6-Prenyladenosine 5'-phosphate <=> H2O, water + [Oxidized NADPH---hemoprotein reductase] + trans-Zeatin riboside monophosphate | chloroplast | 1.14.13.- | - | -
R08070: trans-Zeatin riboside monophosphate dephosphorylation | H2O, water + trans-Zeatin riboside monophosphate <=> Orthophosphate + 2 H+, proton + trans-Zeatin riboside | chloroplast | - | - | -
R08052: dimethylallyl-diphosphate:ADP dimethylallyltransferase | Adenosine 5-diphosphate + 3 H+, proton + Dimethylallyl_diphosphate => Diphosphate, Pyrophosphate + N6-Prenyladenosine 5'-diphosphate | chloroplast | 2.5.1.112 | ATYo_0_1G33350 | -
R08051: dimethylallyl-diphosphate:ATP dimethylallyltransferase | Adenosine 5-triphosphate + 4 H+, proton + Dimethylallyl_diphosphate => Diphosphate, Pyrophosphate + N6-Prenyladenosine 5'-triphosphate | chloroplast | 2.5.1.112 | ATYo_0_1G33350 | -
Tr_tZrib: trans-zeatin riboside transporter, precursor for zeatin/cytokininin production | trans-Zeatin riboside [chloroplast] => trans-Zeatin riboside [cytosol] | several | - | - | -